A KEGG organism pathway
Organism: Tenacibaculum platacis (Prokaryotes > Bacteria > Bacteroidota > Tenacibaculum)
The steps and any description are KEGG's general ones. This genome's genes are matched to them by orthology.
Only part of this genome's gene assignments is listed here. (part 2 of 2)

## Further reactions
  GTP <=> 2,5-Diamino-6-(5-phospho-D-ribosylamino)pyrimidin-4(3H)-one. GTP + 4 H2O <=> Formate + 2,5-Diamino-6-(5-phospho-D-ribosylamino)pyrimidin-4(3H)-one + 2 Orthophosphate (R00425, EC 3.5.4.25). Catalysed by 3,4-dihydroxy 2-butanone 4-phosphate synthase / GTP cyclohydrolase II: ribBA (T19A05C_0248).
  D-Ribulose 5-phosphate <=> L-3,4-Dihydroxybutan-2-one 4-phosphate. D-Ribulose 5-phosphate <=> L-3,4-Dihydroxybutan-2-one 4-phosphate + Formate (R07281, EC 4.1.99.12). Catalysed by 3,4-dihydroxy 2-butanone 4-phosphate synthase / GTP cyclohydrolase II: ribBA.
  5-Amino-6-(1-D-ribitylamino)uracil + L-3,4-Dihydroxybutan-2-one 4-phosphate <=> 6,7-Dimethyl-8-(D-ribityl)lumazine. 5-Amino-6-(1-D-ribitylamino)uracil + L-3,4-Dihydroxybutan-2-one 4-phosphate <=> 6,7-Dimethyl-8-(D-ribityl)lumazine + 2 H2O + Orthophosphate (R04457, EC 2.5.1.78). Catalysed by 6,7-dimethyl-8-ribityllumazine synthase: ribH (T19A05C_1253).
  Uroporphyrinogen III <=> Precorrin 2. 2 S-Adenosyl-L-methionine + Uroporphyrinogen III <=> 2 S-Adenosyl-L-homocysteine + Precorrin 2 (R03194, EC 2.1.1.107). Catalysed by uroporphyrin-III C-methyltransferase: cobA (T19A05C_3063).
  Anthraniloyl-CoA <=> 2-Methylquinolin-4-ol. Anthraniloyl-CoA + 2 Malonyl-CoA <=> 2-Methylquinolin-4-ol + 3 CO2 + 3 CoA (R12049, EC 2.3.1.-). Catalysed by acyl carrier protein: acpP (T19A05C_2691).
  Indoleglycerol phosphate <=> Indole. Indoleglycerol phosphate <=> Indole + D-Glyceraldehyde 3-phosphate (R02340, EC 4.2.1.20). Catalysed by tryptophan synthase alpha chain: trpA.
  L-Methionine <=> S-Adenosyl-L-methionine. Orthophosphate + Diphosphate + S-Adenosyl-L-methionine <=> ATP + L-Methionine + H2O (R00177, EC 2.5.1.6). Catalysed by S-adenosylmethionine synthetase: metK (T19A05C_2930).
  Acetyl-CoA + Oxaloacetate <=> Citrate. Citrate + CoA <=> Acetyl-CoA + H2O + Oxaloacetate (R00351, EC 2.3.3.1). Catalysed by citrate synthase: gltA (T19A05C_3351).
  (S)-Malate <=> Oxaloacetate. (S)-Malate + NAD+ <=> Oxaloacetate + NADH + H+ (R00342, EC 1.1.1.37). Catalysed by malate dehydrogenase: mdh (T19A05C_3144).
  D-Glucose 1-phosphate <=> ADP-glucose. ATP + D-Glucose 1-phosphate <=> Diphosphate + ADP-glucose (R00948, EC 2.7.7.27). Catalysed by glucose-1-phosphate adenylyltransferase: glgC (T19A05C_1491).
  dTDP-4-oxo-6-deoxy-D-glucose <=> dTDP-4-amino-4,6-dideoxy-D-glucose. dTDP-4-amino-4,6-dideoxy-D-glucose + 2-Oxoglutarate <=> dTDP-4-oxo-6-deoxy-D-glucose + L-Glutamate (R02773, EC 2.6.1.33). Catalysed by dTDP-4-amino-4,6-dideoxy-D-glucose/dTDP-4-amino-2,4-dideoxy-beta-L-xylose transaminase: T19A05C_1421.
  Phenylpyruvate <=> L-Phenylalanine. L-Phenylalanine + 2-Oxoglutarate <=> Phenylpyruvate + L-Glutamate (R00694, EC 2.6.1.9). Catalysed by histidinol-phosphate aminotransferase: hisC.
  Cadaverine => N-Hydroxycadaverine. Cadaverine + FADH2 + Oxygen <=> N-Hydroxycadaverine + FAD + H2O (R13598, EC 1.14.13.-). Catalysed by putrescine/cadaverine/1,3-diaminopropane N-hydroxylase: alcA (T19A05C_0532).
  trans,trans-Farnesyl diphosphate <=> di-trans,poly-cis-Undecaprenyl diphosphate. trans,trans-Farnesyl diphosphate + 8 Isopentenyl diphosphate <=> di-trans,poly-cis-Undecaprenyl diphosphate + 8 Diphosphate (R06447, EC 2.5.1.31). Catalysed by undecaprenyl diphosphate synthase: uppS (T19A05C_1774).
  Acetyl-CoA <=> Malonyl-CoA. ATP + Acetyl-CoA + HCO3- <=> ADP + Orthophosphate + Malonyl-CoA (R00742, EC 6.4.1.2). Catalysed by acetyl-CoA carboxylase, biotin carboxylase subunit: accC (T19A05C_1983); acetyl-CoA carboxylase carboxyl transferase subunit beta: accD (T19A05C_2876); acetyl-CoA carboxylase biotin carboxyl carrier protein: accB (T19A05C_1982).
  Acetaldehyde <=> Acetate. Acetaldehyde + NAD+ + H2O <=> Acetate + NADH + H+ (R00710, EC 1.2.1.3). Catalysed by aldehyde dehydrogenase (NAD+): aldH (T19A05C_0090), aldH (T19A05C_1593).
  Acetate <=> Acetyl-CoA. ATP + Acetate + CoA <=> AMP + Diphosphate + Acetyl-CoA (R00235, EC 6.2.1.1). Catalysed by acetyl-CoA synthetase: acs (T19A05C_0109).
  Propanoyl-CoA + Acetyl-CoA <=> 2-Methylacetoacetyl-CoA. Propanoyl-CoA + Acetyl-CoA <=> CoA + 2-Methylacetoacetyl-CoA (R00927, EC 2.3.1.16). Catalysed by acetyl-CoA acyltransferase: fadA.
  Oxaloacetate <=> Phosphoenolpyruvate. ATP + Oxaloacetate <=> ADP + Phosphoenolpyruvate + CO2 (R00341, EC 4.1.1.49). Catalysed by phosphoenolpyruvate carboxykinase (ATP): pckA (T19A05C_2956).
  Pyruvate <=> Phosphoenolpyruvate. ATP + Pyruvate <=> ADP + Phosphoenolpyruvate (R00200, EC 2.7.1.40). Catalysed by pyruvate kinase: pyk (T19A05C_2687).
  Pyruvate <=> Acetyl-CoA. Pyruvate + CoA + NAD+ <=> Acetyl-CoA + CO2 + NADH + H+ (R00209, EC 1.2.1.104). Catalysed by pyruvate dehydrogenase E1 component subunit alpha: pdhA (T19A05C_3400); dihydrolipoyl dehydrogenase: lpdA, odhL; pyruvate dehydrogenase E2 component (dihydrolipoyllysine-residue acetyltransferase): pdhC (T19A05C_3399).
  Sinapyl alcohol <=> Syringyl lignin (R03919, EC 1.11.1.21). Catalysed by catalase-peroxidase: katG (T19A05C_1339).
  L-Tyrosine <=> 3-(4-Hydroxyphenyl)pyruvate. L-Tyrosine + 2-Oxoglutarate <=> 3-(4-Hydroxyphenyl)pyruvate + L-Glutamate (R00734, EC 2.6.1.9). Catalysed by histidinol-phosphate aminotransferase: hisC.
  Coniferyl alcohol <=> Guaiacyl lignin (R02596, EC 1.11.1.21). Catalysed by catalase-peroxidase: katG.
  4-Coumaryl alcohol <=> p-Hydroxyphenyl lignin (R04007, EC 1.11.1.21). Catalysed by catalase-peroxidase: katG.
  Dimethylallyl diphosphate <=> tRNA containing 6-isopentenyladenosine. Dimethylallyl diphosphate + tRNA adenine <=> Diphosphate + tRNA containing 6-isopentenyladenosine (R01122, EC 2.5.1.75). Catalysed by tRNA dimethylallyltransferase: miaA (T19A05C_0613).
  L-Histidine <=> Histamine. L-Histidine <=> Histamine + CO2 (R01167, EC 4.1.1.22). Catalysed by histidine decarboxylase: hdc (T19A05C_1363).
  2-Oxoglutarate <=> Succinyl-CoA. 2-Oxoglutarate + CoA + NAD+ <=> Succinyl-CoA + CO2 + NADH + H+ (R08549, EC 1.2.1.105). Catalysed by 2-oxoglutarate dehydrogenase E1 component: sucA (T19A05C_2031); dihydrolipoyl dehydrogenase: lpdA, odhL.
  L-Glutamate <=> 2-Oxoglutarate. 2 L-Glutamate + NADP+ <=> L-Glutamine + 2-Oxoglutarate + NADPH + H+ (R00114, EC 1.4.1.13). Catalysed by glutamate synthase (NADPH) small chain: gltD (T19A05C_1031).
  N-Acetyl-L-glutamate <=> N-Acetyl-L-glutamate 5-phosphate. ATP + N-Acetyl-L-glutamate <=> ADP + N-Acetyl-L-glutamate 5-phosphate (R02649, EC 2.7.2.8). Catalysed by acetylglutamate kinase: argB (T19A05C_0328).
  Uroporphyrinogen I <=> Coproporphyrinogen I. Uroporphyrinogen I <=> Coproporphyrinogen I + 4 CO2 (R04972, EC 4.1.1.37). Catalysed by uroporphyrinogen decarboxylase: hemE.
  Heme <=> Heme O. Heme + H2O + trans,trans-Farnesyl diphosphate <=> Heme O + Diphosphate (R07411, EC 2.5.1.141). Catalysed by heme o synthase: ctaB (T19A05C_2659).
  3-Phospho-D-glycerate <=> 3-Phospho-D-glyceroyl phosphate. ATP + 3-Phospho-D-glycerate <=> ADP + 3-Phospho-D-glyceroyl phosphate (R01512, EC 2.7.2.3). Catalysed by phosphoglycerate kinase: pgk (T19A05C_2579).
  L-Serine <=> Pyruvate. L-Serine <=> Pyruvate + Ammonia (R00220, EC 4.3.1.19). Catalysed by threonine dehydratase: ilvA (T19A05C_1025).
  O-Phospho-L-serine <=> 3-Phosphonooxypyruvate. O-Phospho-L-serine + 2-Oxoglutarate <=> 3-Phosphonooxypyruvate + L-Glutamate (R04173, EC 2.6.1.52). Catalysed by phosphoserine aminotransferase: serC (T19A05C_0607).
  L-Cystathionine <=> L-Cysteine. L-Cystathionine + H2O <=> L-Cysteine + Ammonia + 2-Oxobutanoate (R01001, EC 4.4.1.1). Catalysed by cystathionine gamma-lyase: metC (T19A05C_2719).
  2-(2'-Methylthio)ethylmalic acid <=> 3-(2'-Methylthio)ethylmalic acid (R08620, EC 4.2.1.170). Catalysed by 3-isopropylmalate/(R)-2-methylmalate dehydratase large subunit: leuC.
  2-Phospho-D-glycerate <=> Phosphoenolpyruvate. 2-Phospho-D-glycerate <=> Phosphoenolpyruvate + H2O (R00658, EC 4.2.1.11). Catalysed by enolase 1/2/3: eno (T19A05C_3350).
  2-Phospho-D-glycerate <=> 3-Phospho-D-glycerate (R01518, EC 5.4.2.12). Catalysed by 2,3-bisphosphoglycerate-independent phosphoglycerate mutase: gpmI (T19A05C_1883).
  Ammonia <=> L-Glutamine. L-Glutamine + H2O <=> L-Glutamate + Ammonia (R00256, EC 3.5.1.2, 6.3.5.5). Catalysed by glutaminase: glsA (T19A05C_2272); carbamoyl-phosphate synthase large subunit: carB; carbamoyl-phosphate synthase small subunit: carA.
  L-Proline <=> (S)-1-Pyrroline-5-carboxylate. L-Proline + NAD+ <=> (S)-1-Pyrroline-5-carboxylate + NADH + H+ (R01248, EC 1.5.1.2). Catalysed by pyrroline-5-carboxylate reductase: proC (T19A05C_0331).
  L-Proline <=> (S)-1-Pyrroline-5-carboxylate. L-Proline + NADP+ <=> (S)-1-Pyrroline-5-carboxylate + NADPH + H+ (R01251, EC 1.5.1.2). Catalysed by pyrroline-5-carboxylate reductase: proC.
  Links D-Glyceraldehyde and D-Glycerate. D-Glyceraldehyde + NAD+ + H2O <=> D-Glycerate + NADH + H+ (R01752, EC 1.2.1.3). Catalysed by aldehyde dehydrogenase (NAD+): aldH.
  Phosphatidylserine <=> Phosphatidylethanolamine. Phosphatidylserine <=> Phosphatidylethanolamine + CO2 (R02055, EC 4.1.1.65). Catalysed by phosphatidylserine decarboxylase: psd (T19A05C_1383).
  ADP <=> ATP. ATP + NDP <=> ADP + Nucleoside triphosphate (R00331, EC 2.7.4.6). Catalysed by nucleoside-diphosphate kinase: ndk (T19A05C_1247).
  N-Acetyl-L-glutamate 5-semialdehyde <=> N-Acetyl-L-glutamate 5-phosphate. N-Acetyl-L-glutamate 5-semialdehyde + Orthophosphate + NADP+ <=> N-Acetyl-L-glutamate 5-phosphate + NADPH + H+ (R03443, EC 1.2.1.38). Catalysed by N-acetyl-gamma-glutamyl-phosphate reductase: argC (T19A05C_0332).
  D-Fructose 6-phosphate <=> D-Fructose 1,6-bisphosphate. ATP + D-Fructose 6-phosphate <=> ADP + D-Fructose 1,6-bisphosphate (R00756, EC 2.7.1.11). Catalysed by 6-phosphofructokinase 1: pfkA (T19A05C_3540).
  D-Fructose 1,6-bisphosphate <=> Glycerone phosphate + D-Glyceraldehyde 3-phosphate (R01068, EC 4.1.2.13). Catalysed by fructose-bisphosphate aldolase, class II: fbaA (T19A05C_2877).
  D-Glyceraldehyde 3-phosphate <=> Glycerone phosphate (R01015, EC 5.3.1.1). Catalysed by triosephosphate isomerase (TIM): tpiA (T19A05C_3198).
  D-Glyceraldehyde 3-phosphate <=> 3-Phospho-D-glyceroyl phosphate. D-Glyceraldehyde 3-phosphate + Orthophosphate + NAD+ <=> 3-Phospho-D-glyceroyl phosphate + NADH + H+ (R01061, EC 1.2.1.12). Catalysed by glyceraldehyde 3-phosphate dehydrogenase (phosphorylating): gap (T19A05C_0282), gapA (T19A05C_3541).
  D-Glyceraldehyde 3-phosphate + D-Fructose 6-phosphate <=> D-Erythrose 4-phosphate + D-Xylulose 5-phosphate. D-Fructose 6-phosphate + D-Glyceraldehyde 3-phosphate <=> D-Erythrose 4-phosphate + D-Xylulose 5-phosphate (R01067, EC 2.2.1.1). Catalysed by transketolase: T19A05C_0464.
  D-Glyceraldehyde 3-phosphate + Sedoheptulose 7-phosphate <=> D-Xylulose 5-phosphate + D-Ribose 5-phosphate. Sedoheptulose 7-phosphate + D-Glyceraldehyde 3-phosphate <=> D-Ribose 5-phosphate + D-Xylulose 5-phosphate (R01641, EC 2.2.1.1). Catalysed by transketolase: T19A05C_0464.
  D-Ribose 5-phosphate <=> 5-Phospho-alpha-D-ribose 1-diphosphate. ATP + D-Ribose 5-phosphate <=> AMP + 5-Phospho-alpha-D-ribose 1-diphosphate (R01049, EC 2.7.6.1). Catalysed by ribose-phosphate pyrophosphokinase: T19A05C_0859.
  D-Ribose 5-phosphate <=> D-Ribulose 5-phosphate (R01056, EC 5.3.1.6). Catalysed by ribose 5-phosphate isomerase B: ywlF (T19A05C_2374).
  D-Glyceraldehyde 3-phosphate + Sedoheptulose 7-phosphate <=> D-Erythrose 4-phosphate + D-Fructose 6-phosphate. Sedoheptulose 7-phosphate + D-Glyceraldehyde 3-phosphate <=> D-Erythrose 4-phosphate + D-Fructose 6-phosphate (R08575, EC 2.2.1.2). Catalysed by transaldolase: tal (T19A05C_3414).
  D-Fructose 6-phosphate <=> D-Fructose 1,6-bisphosphate. D-Fructose 1,6-bisphosphate + H2O <=> D-Fructose 6-phosphate + Orthophosphate (R00762, EC 3.1.3.11). Catalysed by fructose-1,6-bisphosphatase I: fbp (T19A05C_2725).
  2-Oxoadipate <=> Glutaryl-CoA. 2-Oxoadipate + CoA + NAD+ <=> Glutaryl-CoA + CO2 + NADH + H+ (R01933, EC 1.2.1.-). Catalysed by dihydrolipoyl dehydrogenase: lpdA, odhL.
  Indole <=> L-Tryptophan. L-Serine + Indole <=> L-Tryptophan + H2O (R00674, EC 4.2.1.20). Catalysed by tryptophan synthase alpha chain: trpA.
  Isocitrate <=> Oxalosuccinate. Isocitrate + NADP+ <=> Oxalosuccinate + NADPH + H+ (R01899, EC 1.1.1.42). Catalysed by isocitrate dehydrogenase: icd (T19A05C_0131).
  Oxalosuccinate <=> 2-Oxoglutarate. Oxalosuccinate <=> 2-Oxoglutarate + CO2 (R00268, EC 1.1.1.42). Catalysed by isocitrate dehydrogenase: icd.
  (S)-Malate <=> Fumarate. (S)-Malate <=> Fumarate + H2O (R01082, EC 4.2.1.2). Catalysed by fumarate hydratase, class II: fumC (T19A05C_0361).
  D-Glucose 1-phosphate <=> alpha-D-Glucose 6-phosphate (R00959, EC 5.4.2.2). Catalysed by phosphoglucomutase: pgcA (T19A05C_0419).
  alpha-D-Glucose 6-phosphate <=> beta-D-Glucose 6-phosphate (R02739, EC 5.3.1.9). Catalysed by glucose-6-phosphate isomerase: pgi (T19A05C_2567).
  alpha-D-Glucose 6-phosphate <=> beta-D-Fructose 6-phosphate (R02740, EC 5.3.1.9). Catalysed by glucose-6-phosphate isomerase: pgi.
  alpha-D-Glucose 6-phosphate <=> D-Fructose 6-phosphate (R13199, EC 5.3.1.9). Catalysed by glucose-6-phosphate isomerase: pgi.
  D-Glucose 1-phosphate <=> D-Glucose 6-phosphate (R08639, EC 5.4.2.2). Catalysed by phosphoglucomutase: pgcA.
  D-Glucose 6-phosphate <=> D-Fructose 6-phosphate (R00771, EC 5.3.1.9). Catalysed by glucose-6-phosphate isomerase: pgi.
  Starch <=> Maltose + Dextrin. Starch <=> Dextrin + Maltose (R02112, EC 3.2.1.1). Catalysed by alpha-amylase: T19A05C_1303.
  Maltodextrin <=> Maltose. Maltodextrin + H2O <=> Maltose (R11262, EC 3.2.1.1). Catalysed by alpha-amylase: T19A05C_1303.
  Succinate <=> Succinyl-CoA. ATP + Succinate + CoA <=> ADP + Orthophosphate + Succinyl-CoA (R00405, EC 6.2.1.5). Catalysed by succinyl-CoA synthetase alpha subunit: sucD (T19A05C_0447); succinyl-CoA synthetase beta subunit: sucC (T19A05C_3446).
  Succinate <=> Fumarate. Quinone + Succinate <=> Hydroquinone + Fumarate (R02164, EC 1.3.5.1). Catalysed by succinate dehydrogenase flavoprotein subunit: T19A05C_2481.
  L-Threonine <=> Glycine. L-Threonine <=> Glycine + Acetaldehyde (R00751, EC 4.1.2.48). Catalysed by threonine aldolase: ltaA (T19A05C_0314).
  L-Threonine <=> 2-Oxobutanoate. L-Threonine <=> 2-Oxobutanoate + Ammonia (R00996, EC 4.3.1.19). Catalysed by threonine dehydratase: ilvA.
  Fe-coproporphyrin III <=> Coproporphyrin III. Fe-coproporphyrin III + 2 H+ <=> Coproporphyrin III + Fe2+ (R11329, EC 4.99.1.9). Catalysed by protoporphyrin/coproporphyrin ferrochelatase: hemH.
  Aminofructose 6-phosphate <=> Iminoerythrose 4-phosphate. Aminofructose 6-phosphate + D-Ribose 5-phosphate <=> Iminoerythrose 4-phosphate + Sedoheptulose 7-phosphate (R06590, EC 2.2.1.1). Catalysed by transketolase: T19A05C_0464.
  IMP <=> 1-(5'-Phosphoribosyl)-5-formamido-4-imidazolecarboxamide. IMP + H2O <=> 1-(5'-Phosphoribosyl)-5-formamido-4-imidazolecarboxamide (R01127, EC 3.5.4.10). Catalysed by phosphoribosylaminoimidazolecarboxamide formyltransferase / IMP cyclohydrolase: purH (T19A05C_1555).
  IMP <=> Xanthosine 5'-phosphate. IMP + NAD+ + H2O <=> Xanthosine 5'-phosphate + NADH + H+ (R01130, EC 1.1.1.205). Catalysed by IMP dehydrogenase: guaB (T19A05C_0719).
  Xanthosine 5'-phosphate <=> Xanthosine. Xanthosine 5'-phosphate + H2O <=> Xanthosine + Orthophosphate (R02719, EC 3.1.3.5). Catalysed by 5'/3'-nucleotidase: surE (T19A05C_1514).
  L-Asparagine <=> L-Aspartate. L-Asparagine + H2O <=> L-Aspartate + Ammonia (R00485, EC 3.5.1.1). Catalysed by L-asparaginase: ansA (T19A05C_1909); L-asparaginase / beta-aspartyl-peptidase: iaaA (T19A05C_2393).
  Sulfate <=> Adenylyl sulfate. ATP + Sulfate <=> Diphosphate + Adenylyl sulfate (R00529, EC 2.7.7.4). Catalysed by sulfate adenylyltransferase subunit 1: cysN (T19A05C_3060); sulfate adenylyltransferase subunit 2: cysD (T19A05C_3059).
  L-Asparagine <=> L-Aspartate. ATP + L-Aspartate + L-Glutamine + H2O <=> AMP + Diphosphate + L-Asparagine + L-Glutamate (R00578, EC 6.3.5.4). Catalysed by asparagine synthase (glutamine-hydrolysing): asnB (T19A05C_3150).
  N-Acetylornithine <=> L-Ornithine. N-Acetylornithine + H2O <=> Acetate + L-Ornithine (R00669, EC 3.5.1.16). Catalysed by acetylornithine deacetylase: T19A05C_0327.
  Butanoyl-CoA <=> Crotonoyl-CoA. Butanoyl-CoA + FAD <=> FADH2 + Crotonoyl-CoA (R01175, EC 1.3.8.7). Catalysed by acyl-CoA dehydrogenase: fadE (T19A05C_2198).
  (S)-2-Methylbutanoyl-CoA <=> 2-Methylbut-2-enoyl-CoA. (S)-2-Methylbutanoyl-CoA + Acceptor <=> 2-Methylbut-2-enoyl-CoA + Reduced acceptor (R03172, EC 1.3.8.7). Catalysed by acyl-CoA dehydrogenase: fadE.
  5'-Phosphoribosylglycinamide <=> 5'-Phosphoribosyl-N-formylglycinamide. 10-Formyltetrahydrofolate + 5'-Phosphoribosylglycinamide <=> Tetrahydrofolate + 5'-Phosphoribosyl-N-formylglycinamide (R04325, EC 2.1.2.2). Catalysed by phosphoribosylglycinamide formyltransferase 1: purN (T19A05C_2692).
  5'-Phosphoribosyl-N-formylglycinamide <=> 2-(Formamido)-N1-(5'-phosphoribosyl)acetamidine. ATP + 5'-Phosphoribosyl-N-formylglycinamide + L-Glutamine + H2O <=> ADP + Orthophosphate + 2-(Formamido)-N1-(5'-phosphoribosyl)acetamidine + L-Glutamate (R04463, EC 6.3.5.3). Catalysed by phosphoribosylformylglycinamidine synthase: purL (T19A05C_0454).
  Aminoimidazole ribotide <=> 5-Carboxyamino-1-(5-phospho-D-ribosyl)imidazole. ATP + Aminoimidazole ribotide + HCO3- <=> ADP + Orthophosphate + 5-Carboxyamino-1-(5-phospho-D-ribosyl)imidazole (R07404, EC 6.3.4.18). Catalysed by 5-(carboxyamino)imidazole ribonucleotide synthase: purK (T19A05C_3100).
  1-(5-Phospho-D-ribosyl)-5-amino-4-imidazolecarboxylate <=> 1-(5'-Phosphoribosyl)-5-amino-4-(N-succinocarboxamide)-imidazole. ATP + 1-(5-Phospho-D-ribosyl)-5-amino-4-imidazolecarboxylate + L-Aspartate <=> ADP + Orthophosphate + 1-(5'-Phosphoribosyl)-5-amino-4-(N-succinocarboxamide)-imidazole (R04591, EC 6.3.2.6). Catalysed by phosphoribosylaminoimidazole-succinocarboxamide synthase: purC (T19A05C_0105).
  1-(5'-Phosphoribosyl)-5-amino-4-(N-succinocarboxamide)-imidazole <=> 1-(5'-Phosphoribosyl)-5-amino-4-imidazolecarboxamide. 1-(5'-Phosphoribosyl)-5-amino-4-(N-succinocarboxamide)-imidazole <=> Fumarate + 1-(5'-Phosphoribosyl)-5-amino-4-imidazolecarboxamide (R04559, EC 4.3.2.2). Catalysed by adenylosuccinate lyase: purB (T19A05C_0827).
  1-(5'-Phosphoribosyl)-5-amino-4-imidazolecarboxamide <=> 1-(5'-Phosphoribosyl)-5-formamido-4-imidazolecarboxamide. 10-Formyltetrahydrofolate + 1-(5'-Phosphoribosyl)-5-amino-4-imidazolecarboxamide <=> Tetrahydrofolate + 1-(5'-Phosphoribosyl)-5-formamido-4-imidazolecarboxamide (R04560, EC 2.1.2.3). Catalysed by phosphoribosylaminoimidazolecarboxamide formyltransferase / IMP cyclohydrolase: purH.
  dTDP-4-amino-2,4-dideoxy-beta-L-xylose <=> dTDP-4-oxo-2-deoxy-beta-L-xylose. dTDP-4-amino-2,4-dideoxy-beta-L-xylose + 2-Oxoglutarate <=> dTDP-4-oxo-2-deoxy-beta-L-xylose + L-Glutamate (R11475, EC 2.6.1.-). Catalysed by dTDP-4-amino-4,6-dideoxy-D-glucose/dTDP-4-amino-2,4-dideoxy-beta-L-xylose transaminase: T19A05C_1421.
  Enzyme N6-(dihydrolipoyl)lysine + NAD+ <=> Enzyme N6-(lipoyl)lysine + NADH + H+ (R07618, EC 1.8.1.4). Catalysed by dihydrolipoyl dehydrogenase: lpdA, odhL.

Name of this pathway: Biosynthesis of secondary metabolites - Tenacibaculum platacis
KEGG pathway tplt01110

## Modules complete in this genome
  Lysine biosynthesis, DAP aminotransferase pathway, aspartate => lysine (M00527)
  Tryptophan biosynthesis, chorismate => tryptophan (M00023)
  C10-C20 isoprenoid biosynthesis, bacteria (M00364)
  Histidine biosynthesis, PRPP => histidine (M00026)
  Glyoxylate cycle (M00012)
  Heme biosynthesis, plants and bacteria, glutamate => heme (M00121)
  Leucine biosynthesis, 2-oxoisovalerate => 2-oxoisocaproate (M00432)
  dTDP-L-Rha biosynthesis, Glc-1P => dTDP-L-Rha (M00793)
